Alanine and aspartate metabolism in Escherichia coli 8 0416
Subsystem of AGORA2 Escherichia coli 8 0416, a genome-scale metabolic model of Escherichia coli 8 0416, version 2.01. It holds 14 reactions and 19 genes.

- L-alanine <-> D-alanine in the cytosol. Alanine Racemase (EC 5.1.1.1), encoded by 1005463.3.1445.peg or 1005463.3.4848.peg.
- 2 D-alanine + ATP -> ADP + D-Alanyl-D-alanine + H+ + phosphate in the cytosol. D-alanine--D-alanine ligase (EC 6.3.2.4), no gene assigned.
- D-alanine + FAD + H2O -> FADH2 + Ammonium + Pyruvate in the cytosol. D-Amino acid dehydrogenase (EC 1.4.99.1), encoded by WP_001266908.1 or BF06_RS18660.
- N-acetyl-L-aspartate(2-) + H2O -> Acetate + L-aspartate in the cytosol. N-Acetyl-L-Aspartate Amidohydrolase (EC 3.5.1.15), encoded by BF06_RS15355.
- L-aspartate + ATP + L-citrulline -> AMP + N(omega)-(L-Arginino)succinate + H+ + Diphosphate in the cytosol. Argininosuccinate Synthase (EC 6.3.4.5), encoded by 1005463.3.3918_23.peg.
- N(omega)-(L-Arginino)succinate <-> L-arginine + Fumarate in the cytosol. Argininosuccinate Lyase (EC 4.3.2.1), encoded by 1005463.3.1389_25.peg or 1005463.3.4603_26.peg.
- L-aspartate + ATP + L-glutamine + H2O -> AMP + L-asparagine + L-glutamate + H+ + Diphosphate in the cytosol. Asparagine Synthase (Glutamine-Hydrolysing) (EC 6.3.5.4), encoded by 1005463.3.718_11.peg.
- L-aspartate + ATP + Ammonium <-> ADP + L-asparagine + H+ + phosphate in the cytosol. L Aspartate ammonia ligase ADP forming, encoded by BF06_RS08380.
- L-asparagine + H+ + Hydroxylamine <-> L-Aspartylhydroxamate + Ammonium in the cytosol. L-Asparagine:hydroxylamine gamma-aspartyltransferase, encoded by WP_000785835.1.
- L-asparagine + H2O -> L-aspartate + Ammonium in the cytosol. L-Asparagine Amidohydrolase / Cyanoamino Acid Metabolism / Nitrogen Metabolism Ec:3.5.1.1 Ec:3.5.1.38, encoded by 1005463.3.2185_16.peg or 1005463.3.3694_15.peg.
- L-aspartate + ATP + Ammonium -> AMP + L-asparagine + H+ + Diphosphate in the cytosol. asparagine synthetase (EC 6.3.1.1), encoded by 1005463.3.4502.peg.
- L-aspartate -> Fumarate + Ammonium in the cytosol. L-aspartase (EC 4.3.1.1), encoded by BF06_RS02755 or WP_000069437.1.
- 2-Oxoglutarate + L-aspartate <-> L-glutamate + Oxaloacetate in the cytosol. Aspartate Transaminase (EC 2.6.1.1), encoded by 1005463.3.2722.peg.
- threo-3-Hydroxy-L-aspartate <-> Ammonium + Oxaloacetate in the cytosol. threo-3-hydroxy-L-aspartate ammonia-lyase, encoded by BF06_RS21590 or WP_000695044.1.